De Novo Triacylglycerol Biosynthesis TG(18:3(6Z,9Z,12Z)/20:2(11Z,14Z)/24:1(15Z)) (SMP0075715, PW076731)

Organism: Bos taurus
Category: Metabolic

Summary:
A triglyceride (TG, triacylglycerol, TAG, or triacylglyceride) is an ester derived from glycerol and three fatty acids. Triglycerides are the main constituents of body fat in humans and other animals, as well as vegetable fat. They are also present in the blood to enable the bidirectional transference of adipose fat and blood glucose from the liver, and are a major component of human skin oils (Wikipedia). De novo biosynthesis of triglycerides is also known as the phosphatidic acid pathway, and it is mainly associated with the liver and adipose tissue. All membrane-localized enzymes are coloured dark green in the image. First, dihydroxyacetone phosphate (or glycerone phosphate) from glycolysis is used by the cytosolic enzyme glycerol-3-phosphate dehydrogenase [NAD(+)] to synthesize sn-glycerol 3-phosphate. Second, the mitochondrial outer membrane enzyme glycerol-3-phosphate acyltransferase esterifies an acyl-group to the sn-1 position of sn-glycerol 3-phosphate to form 1-acyl-sn-glycerol 3-phosphate (lysophosphatidic acid or LPA). The next three steps are localized to the endoplasmic reticulum membrane. The enzyme 1-acyl-sn-glycerol-3-phosphate acyltransferase converts LPA into phosphatidic acid (1,2-diacyl-sn-glycerol 3-phosphate) by esterifying an acyl-group to the sn-2 position of the glycerol backbone. Next, magnesium-dependent phosphatidate phosphatase catalyzes the conversion of phosphatidic acid into diacylglycerol. Last, the enzyme diacylglycerol O-acyltransferase synthesizes triacylglycerol from diacylglycerol and a fatty acyl-CoA.

Steps:
1. NADH + Dihydroxyacetone phosphate + Hydrogen Ion => NAD + Glycerol 3-phosphate; catalyst: Glycerol-3-phosphate dehydrogenase [NAD(+)], cytoplasmic (GPD1)
2. gamma-Linolenoyl-CoA + Glycerol 3-phosphate => Coenzyme A + LPA(18:3(6Z,9Z,12Z)/0:0); catalyst: Dihydroxyacetone phosphate acyltransferase (GNPAT)
3. Transport: LPA(18:3(6Z,9Z,12Z)/0:0) [Mitochondrial Outer Membrane] => LPA(18:3(6Z,9Z,12Z)/0:0) [Endoplasmic Reticulum Membrane]
4. LPA(18:3(6Z,9Z,12Z)/0:0) + Eicosadienoyl-CoA => Coenzyme A + PA(18:3(6Z,9Z,12Z)/20:2(11Z,14Z)); catalyst: 1-acyl-sn-glycerol-3-phosphate acyltransferase alpha (AGPAT1)
5. PA(18:3(6Z,9Z,12Z)/20:2(11Z,14Z)) + Water => DG(18:3(6Z,9Z,12Z)/20:2(11Z,14Z)/0:0) + Phosphate; catalyst: Lipin 1 (LPIN1)
6. Nervonoyl-CoA + DG(18:3(6Z,9Z,12Z)/20:2(11Z,14Z)/0:0) => Coenzyme A + TG(18:3(6Z,9Z,12Z)/20:2(11Z,14Z)/24:1(15Z)); catalyst: Diacylglycerol O-acyltransferase 1 (DGAT1)

Linked pathways:
Glycolysis via Dihydroxyacetone phosphate

Proteins:
Glycerol-3-phosphate dehydrogenase [NAD(+)], cytoplasmic (GPD1, Q5EA88); Dihydroxyacetone phosphate acyltransferase (GNPAT, A4IF87); Lipin 1 (LPIN1, E1BPE8); Diacylglycerol O-acyltransferase 1 (DGAT1, Q8MK44); 1-acyl-sn-glycerol-3-phosphate acyltransferase alpha (AGPAT1, Q95JH2)

Metabolites:
Coenzyme A; DG(18:3(6Z,9Z,12Z)/20:2(11Z,14Z)/0:0); Dihydroxyacetone phosphate; Eicosadienoyl-CoA; Glycerol 3-phosphate; Hydrogen Ion; LPA(18:3(6Z,9Z,12Z)/0:0); NAD; NADH; Nervonoyl-CoA; PA(18:3(6Z,9Z,12Z)/20:2(11Z,14Z)); Phosphate; TG(18:3(6Z,9Z,12Z)/20:2(11Z,14Z)/24:1(15Z)); Water; gamma-Linolenoyl-CoA

References:
PMID 8944226